Aminobenzoate degradation in Methanothermus fervidus (strain ATCC 43054 / DSM 2088 / JCM 10308 / V24 S)
Subsystem of Path2Models BMID000000140311, a genome-scale metabolic model of Methanothermus fervidus (strain ATCC 43054 / DSM 2088 / JCM 10308 / V24 S). It holds 1 reaction and 1 gene.
The model assigns no subsystems; reactions are grouped by the KEGG pathway of their KEGG reaction, so a group may be only a fragment of its pathway. Arrows are two-way because the pipeline did not curate directions.

reaction | equation | compartment | EC | gene rule | PMID
MNXR59251_i: Benzoyl phosphate phosphohydrolase | H2O + Benzoyl phosphate ⇌ 2 H(+) + benzoate + phosphate | intracellular | 3.6.1.7 | MFER_RS02735 | -